AGORA2 Escherichia coli P0304777 15: Bile acid metabolism
Organism: Escherichia coli P0304777 15
3 reactions.

- Cholate + Nicotinamide adenine dinucleotide ⇌ 3alpha,12alpha-Dihydroxy-7-oxo-5beta-cholanate + proton + Nicotinamide adenine dinucleotide - reduced in the cytosol. 7-alpha-hydroxysteroid dehydrogenase, no gene assigned.
- Cholate [periplasm] + Nicotinamide adenine dinucleotide [cytosol] ⇌ 3alpha,12alpha-Dihydroxy-7-oxo-5beta-cholanate [periplasm] + proton [cytosol] + Nicotinamide adenine dinucleotide - reduced [cytosol]. 7-alpha hydroxysteroid dehydrogenase, NAD+ dependent, cholate specific, periplasmatic, no gene assigned.
- chenodeoxycholate [periplasm] + Nicotinamide adenine dinucleotide [cytosol] ⇌ 7-Dehydrochenodeoxycholate [periplasm] + proton [cytosol] + Nicotinamide adenine dinucleotide - reduced [cytosol]. 7-alpha hydroxysteroid dehydrogenase, NAD+ dependent, chenodeoxycholate specific, periplasmatic, no gene assigned.